Aromatic Compound degradation in an organism or community that the file does not name
Subsystem of NT5049 (franciscozorrilla/melanie_screen_GEMs), a genome-scale metabolic model of an organism or community that the file does not name. It holds 4 reactions and 1 gene.
The model file names no subsystems; reactions are grouped by the subsystem or pathway that their identifiers have in BiGG, VMH, KEGG or MetaCyc, so a group may be only a fragment of its pathway.

1. Benzoate CoA ligase (BCOALIG), EC 6.2.1.25
   ATP + CoA + 4 H+ + Benzoate -> AMP + Diphosphate + Benzoyl-CoA  (cytosol)
   Genes: NZ_LR699004_1_4396

2. Succinyl:benzoate CoA transferase (SUCBZT1)
   4 H+ + Succinyl-CoA + Benzoate <-> Succinate + Benzoyl-CoA  (cytosol)

3. Succinyl:4-hydroxybenzoate CoA transferase (SUCBZT2)
   4-Hydroxybenzoate + Succinyl-CoA <-> Succinate + 4 hydroxybenoyl CoA  (cytosol)

4. 4-hydroxybenzoate--coenzyme A ligase (BCOALIG2), EC 6.2.1.27
   4-Hydroxybenzoate + ATP + CoA -> AMP + Diphosphate + 4 hydroxybenoyl CoA  (cytosol)
   Genes: NZ_LR699004_1_4396